KBase model GCF_000092245.1: Phenylalanine metabolism
Organism: Arcobacter nitrofigilis DSM 7299
4 reactions and 4 genes.
The model file names no subsystems; reactions are grouped by the subsystem or pathway that their identifiers have in BiGG, VMH, KEGG or MetaCyc, so a group may be only a fragment of its pathway.

reaction | equation | compartment | EC | gene rule | PMID
(S)-3-hydroxyacyl-CoA:NAD+ oxidoreductase | NAD + 4 H+ + (3S)-3-Hydroxyadipyl-CoA <-> NADH + 3-Oxoadipyl-CoA | cytosol | 1.1.1.157, 1.1.1.35 | ARNIT_RS06725 | -
4-hydroxy-2-oxopentanoate pyruvate-lyase (acetaldehyde-forming) | Pyruvate + Acetaldehyde <-> 4-Hydroxy-2-oxovalerate | cytosol | 4.1.3.39 | ARNIT_RS04745 | -
2-oxopent-4-enoate hydratase | H2O + Oxopent-4-enoate -> 4-Hydroxy-2-oxovalerate | cytosol | 4.2.1.80 | ARNIT_RS11900 | -
L-Phenylalanine:2-oxoglutarate aminotransferase | 2-Oxoglutarate + L-Phenylalanine <-> L-Glutamate + Phenylpyruvate | cytosol | 2.6.1.1, 2.6.1.5, 2.6.1.57 | ARNIT_RS02155 | -